One subsystem of I48 (AGStecher/OMM12-Resource), a genome-scale metabolic model of Bacteroides caecimuris: 4 reactions and 1 gene.

reaction | equation | compartment | EC | gene rule | PMID
myristate-[acyl-carrier-protein] ligase | ATP + ACP + Myristic acid => H+ + AMP + PPi + Myristoyl-ACP | cytosol | 6.2.1.20 | QQR19030_1 | -
laurate-[acyl-carrier-protein] ligase | ATP + ACP + ddca => H+ + AMP + PPi + Dodecanoyl-ACP | cytosol | 6.2.1.20 | QQR19030_1 | -
acyl-[acyl-carrier-protein] synthetase  (n-C10:0) | ATP + ACP + Decanoate => H+ + AMP + PPi + Decanoyl-ACP | cytosol | 6.2.1.20 | QQR19030_1 | -
acyl-[acyl-carrier-protein] synthetase  (n-C8:0) | ATP + ACP + octanoate => H+ + AMP + PPi + Octanoyl-ACP | cytosol | 6.2.1.20 | QQR19030_1 | -

Subsystem: heptadecane biosynthesis